Lactobacillus acetotolerans strain NBRC 13120 (Tjmoutinho/Lactobacillus): Galactose metabolism
Organism: Lactobacillus acetotolerans
7 reactions and 8 genes.
The model file names no subsystems; reactions are grouped by the subsystem or pathway that their identifiers have in BiGG, VMH, KEGG or MetaCyc, so a group may be only a fragment of its pathway.

reaction | equation | compartment | EC | gene rule | PMID
rxn02316_c: UTP:D-Tagatose 6-phosphate 1-phosphotransferase | UTP + D-Tagatose 6-phosphate ⇌ UDP + H+ + D-Tagatose 1,6-biphosphate | cytosol | 2.7.1.11 | 1600_._4_._peg_._1680 or 1600_._4_._peg_._1681 | -
rxn02315_c: CTP:D-Tagatose 6-phosphate 1-phosphotransferase | CTP + D-Tagatose 6-phosphate ⇌ H+ + CDP + D-Tagatose 1,6-biphosphate | cytosol | 2.7.1.11 | 1600_._4_._peg_._1680 or 1600_._4_._peg_._1681 | -
rxn02314_c: ATP:D-tagatose-6-phosphate 1-phosphotransferase | ATP + D-Tagatose 6-phosphate ⇌ ADP + H+ + D-Tagatose 1,6-biphosphate | cytosol | 2.7.1.11, 2.7.1.144, 2.7.1.56 | 1600_._4_._peg_._1469 or 1600_._4_._peg_._968 or (1600_._4_._peg_._1680 or 1600_._4_._peg_._1681) | -
rxn02317_c: ITP:D-Tagatose 6-phosphate 1-phosphotransferase | ITP + D-Tagatose 6-phosphate ⇌ H+ + IDP + D-Tagatose 1,6-biphosphate | cytosol | 2.7.1.11 | 1600_._4_._peg_._1680 or 1600_._4_._peg_._1681 | -
rxn00214_c: UDPglucose 4-epimerase | UDP-glucose ⇌ UDP-galactose | cytosol | 5.1.3.2 | 1600_._4_._peg_._1374 | -
rxn00355_c: UTP:alpha-D-galactose-1-phosphate uridylyltransferase | UTP + D-Galactose 1-phosphate ⇌ PPi + UDP-galactose | cytosol | 2.7.7.10 | 1600_._4_._peg_._1521 | -
rxn00575_c: sucrose glucohydrolase | H2O + Sucrose → D-Glucose + D-Fructose | cytosol | 3.2.1.10, 3.2.1.20, 3.2.1.48 | 1600_._4_._peg_._1540 or 1600_._4_._peg_._811 | -

Genes: 1600_._4_._peg_._1680, 1600_._4_._peg_._1681, 1600_._4_._peg_._1469, 1600_._4_._peg_._968, 1600_._4_._peg_._1374, 1600_._4_._peg_._1540, 1600_._4_._peg_._811, 1600_._4_._peg_._1521